A KEGG organism pathway
Organism: Mycobacteroides immunogenum (Prokaryotes > Bacteria > Actinomycetota > Mycobacteroides)
Derived from the reference map by orthology, which does not show that the pathway is active here.

Reaction sequence 1
1) beta-D-Glucose 6-phosphate => D-Glucono-1,5-lactone 6-phosphate. beta-D-Glucose 6-phosphate + NADP+ <=> D-Glucono-1,5-lactone 6-phosphate + NADPH + H+ (R02736, EC 1.1.1.363, 1.1.1.49). Catalysed by glucose-6-phosphate 1-dehydrogenase: BAB75_14945. Alternatively: beta-D-Glucose 6-phosphate + NAD+ <=> D-Glucono-1,5-lactone 6-phosphate + NADH + H+ (R10907, EC 1.1.1.363). Catalysed by glucose-6-phosphate 1-dehydrogenase: BAB75_14945.
2) D-Glucono-1,5-lactone 6-phosphate => 6-Phospho-D-gluconate. D-Glucono-1,5-lactone 6-phosphate + H2O <=> 6-Phospho-D-gluconate (R02035, EC 3.1.1.31). Catalysed by 6-phosphogluconolactonase: BAB75_14955.
3) 6-Phospho-D-gluconate => D-Ribulose 5-phosphate. 6-Phospho-D-gluconate + NADP+ <=> D-Ribulose 5-phosphate + CO2 + NADPH + H+ (R01528, EC 1.1.1.44). Catalysed by 6-phosphogluconate dehydrogenase: BAB75_00015, BAB75_12990. Alternatively: 6-Phospho-D-gluconate + NAD+ <=> D-Ribulose 5-phosphate + CO2 + NADH + H+ (R10221, EC 1.1.1.343). Catalysed by 6-phosphogluconate dehydrogenase: BAB75_00015, BAB75_12990.
4) D-Ribulose 5-phosphate <=> D-Xylulose 5-phosphate (R01529, EC 5.1.3.1). Catalysed by ribulose-phosphate 3-epimerase: BAB75_15160.
5) From the product of step 3: D-Ribulose 5-phosphate <=> D-Ribose 5-phosphate. D-Ribose 5-phosphate <=> D-Ribulose 5-phosphate (R01056, EC 5.3.1.6). Catalysed by ribose 5-phosphate isomerase B: BAB75_08555.
6) D-Ribose 5-phosphate + D-Xylulose 5-phosphate <=> Sedoheptulose 7-phosphate + D-Glyceraldehyde 3-phosphate. Sedoheptulose 7-phosphate + D-Glyceraldehyde 3-phosphate <=> D-Ribose 5-phosphate + D-Xylulose 5-phosphate (R01641, EC 2.2.1.1). Catalysed by transketolase: BAB75_14935, BAB75_15500, BAB75_15505.
7) Sedoheptulose 7-phosphate + D-Glyceraldehyde 3-phosphate <=> D-Erythrose 4-phosphate + D-Fructose 6-phosphate (R08575, EC 2.2.1.2). Catalysed by transaldolase: BAB75_14940.
8) D-Erythrose 4-phosphate + D-Xylulose 5-phosphate <=> D-Fructose 6-phosphate + D-Glyceraldehyde 3-phosphate. D-Fructose 6-phosphate + D-Glyceraldehyde 3-phosphate <=> D-Erythrose 4-phosphate + D-Xylulose 5-phosphate (R01067, EC 2.2.1.1). Catalysed by transketolase: BAB75_14935, BAB75_15500, BAB75_15505.
9) D-Fructose 6-phosphate <=> alpha-D-Glucose 6-phosphate. alpha-D-Glucose 6-phosphate <=> D-Fructose 6-phosphate (R13199, EC 5.3.1.9). Catalysed by glucose-6-phosphate isomerase: BAB75_05605.
10) alpha-D-Glucose 6-phosphate <=> beta-D-Glucose 6-phosphate (R02739, EC 5.3.1.9). Catalysed by glucose-6-phosphate isomerase: BAB75_05605.

Reaction sequence 2
1) alpha-D-Glucose => alpha-D-Glucose 6-phosphate. Polyphosphate + alpha-D-Glucose <=> Polyphosphate + alpha-D-Glucose 6-phosphate (R02189, EC 2.7.1.63). Catalysed by polyphosphate glucokinase: BAB75_16190.
2) alpha-D-Glucose 6-phosphate <=> D-Fructose 6-phosphate. Reaction R13199 (BAB75_05605), as in step 9 of reaction sequence 1.
3) D-Fructose 6-phosphate => D-Fructose 1,6-bisphosphate. ATP + D-Fructose 6-phosphate <=> ADP + D-Fructose 1,6-bisphosphate (R00756, EC 2.7.1.11). Catalysed by ATP-dependent phosphofructokinase / diphosphate-dependent phosphofructokinase: BAB75_17775.
4) D-Fructose 1,6-bisphosphate <=> Glycerone phosphate + D-Glyceraldehyde 3-phosphate (R01068, EC 4.1.2.13). Catalysed by fructose-bisphosphate aldolase, class II: BAB75_24405.
5) Glycerone phosphate <=> D-Glyceraldehyde 3-phosphate. D-Glyceraldehyde 3-phosphate <=> Glycerone phosphate (R01015, EC 5.3.1.1). Catalysed by triosephosphate isomerase (TIM): BAB75_14990.
6) D-Glyceraldehyde 3-phosphate <=> 3-Phospho-D-glyceroyl phosphate. D-Glyceraldehyde 3-phosphate + Orthophosphate + NAD+ <=> 3-Phospho-D-glyceroyl phosphate + NADH + H+ (R01061, EC 1.2.1.12). Catalysed by glyceraldehyde 3-phosphate dehydrogenase (phosphorylating): BAB75_15000.
7) 3-Phospho-D-glyceroyl phosphate <=> 3-Phospho-D-glycerate. ATP + 3-Phospho-D-glycerate <=> ADP + 3-Phospho-D-glyceroyl phosphate (R01512, EC 2.7.2.3). Catalysed by phosphoglycerate kinase: pgk (BAB75_14995).
8) 3-Phospho-D-glycerate <=> 2-Phospho-D-glycerate. 2-Phospho-D-glycerate <=> 3-Phospho-D-glycerate (R01518, EC 5.4.2.11). Catalysed by 2,3-bisphosphoglycerate-dependent phosphoglycerate mutase: BAB75_23160.
9) 2-Phospho-D-glycerate <=> Phosphoenolpyruvate. 2-Phospho-D-glycerate <=> Phosphoenolpyruvate + H2O (R00658, EC 4.2.1.11). Catalysed by enolase 1/2/3: BAB75_02070, BAB75_06180.
10) Phosphoenolpyruvate => Pyruvate. ATP + Pyruvate <=> ADP + Phosphoenolpyruvate (R00200, EC 2.7.1.40). Catalysed by pyruvate kinase: BAB75_14360.

Reaction sequence 3
1) Acetyl-CoA + Oxaloacetate <=> Citrate. Citrate + CoA <=> Acetyl-CoA + H2O + Oxaloacetate (R00351, EC 2.3.3.1, 2.3.3.5). Catalysed by citrate synthase: BAB75_05015, BAB75_05075; 2-methylcitrate synthase: BAB75_26040.
2) Citrate => Isocitrate. Citrate <=> cis-Aconitate + H2O (R01325, EC 4.2.1.3). Catalysed by aconitate hydratase A / 2-methylisocitrate dehydratase: BAB75_14780. Then: Isocitrate <=> cis-Aconitate + H2O (R01900, EC 4.2.1.3). Catalysed by aconitate hydratase A / 2-methylisocitrate dehydratase: BAB75_14780. Alternatively: Citrate <=> Isocitrate (R01324, EC 4.2.1.3). Catalysed by aconitate hydratase A / 2-methylisocitrate dehydratase: BAB75_14780.
3) Isocitrate => 2-Oxoglutarate. Isocitrate + NADP+ <=> Oxalosuccinate + NADPH + H+ (R01899, EC 1.1.1.42). Catalysed by isocitrate dehydrogenase: BAB75_21060. Then: Oxalosuccinate <=> 2-Oxoglutarate + CO2 (R00268, EC 1.1.1.42). Catalysed by isocitrate dehydrogenase: BAB75_21060. Alternatively: Isocitrate + NADP+ <=> 2-Oxoglutarate + CO2 + NADPH + H+ (R00267, EC 1.1.1.42). Catalysed by isocitrate dehydrogenase: BAB75_21060.
4) 2-Oxoglutarate + Enzyme N6-(lipoyl)lysine => [Dihydrolipoyllysine-residue succinyltransferase] S-succinyldihydrolipoyllysine. 2-Oxoglutarate + Thiamin diphosphate <=> 3-Carboxy-1-hydroxypropyl-ThPP + CO2 (R00621, EC 1.2.4.2). Catalysed by multifunctional 2-oxoglutarate metabolism enzyme: BAB75_07455. Then: 3-Carboxy-1-hydroxypropyl-ThPP + Enzyme N6-(lipoyl)lysine <=> [Dihydrolipoyllysine-residue succinyltransferase] S-succinyldihydrolipoyllysine + Thiamin diphosphate (R03316, EC 1.2.4.2). Catalysed by multifunctional 2-oxoglutarate metabolism enzyme: BAB75_07455. Alternatively: 2-Oxoglutarate + Enzyme N6-(lipoyl)lysine <=> [Dihydrolipoyllysine-residue succinyltransferase] S-succinyldihydrolipoyllysine + CO2 (R01700, EC 1.2.4.2). Catalysed by multifunctional 2-oxoglutarate metabolism enzyme: BAB75_07455.
5) [Dihydrolipoyllysine-residue succinyltransferase] S-succinyldihydrolipoyllysine => Succinyl-CoA + Enzyme N6-(dihydrolipoyl)lysine. Succinyl-CoA + Enzyme N6-(dihydrolipoyl)lysine <=> CoA + [Dihydrolipoyllysine-residue succinyltransferase] S-succinyldihydrolipoyllysine (R02570, EC 2.3.1.61). Catalysed by multifunctional 2-oxoglutarate metabolism enzyme: BAB75_07455.
6) Enzyme N6-(dihydrolipoyl)lysine => Enzyme N6-(lipoyl)lysine. Enzyme N6-(dihydrolipoyl)lysine + NAD+ <=> Enzyme N6-(lipoyl)lysine + NADH + H+ (R07618, EC 1.8.1.4). Catalysed by dihydrolipoyl dehydrogenase: BAB75_23650.
* Alternative to steps 4-5: 2-Oxoglutarate <=> Succinyl-CoA. 2 Reduced ferredoxin + Succinyl-CoA + CO2 + 2 H+ <=> 2 Oxidized ferredoxin + 2-Oxoglutarate + CoA (R01197, EC 1.2.7.11, 1.2.7.3). Catalysed by 2-oxoglutarate/2-oxoacid ferredoxin oxidoreductase subunit alpha: BAB75_08660; 2-oxoglutarate/2-oxoacid ferredoxin oxidoreductase subunit beta: BAB75_08665.
7) Succinyl-CoA <=> Succinate. ATP + Succinate + CoA <=> ADP + Orthophosphate + Succinyl-CoA (R00405, EC 6.2.1.5). Catalysed by succinyl-CoA synthetase alpha subunit: BAB75_05635; succinyl-CoA synthetase beta subunit: BAB75_05630.
8) Succinate <=> Fumarate. Quinone + Succinate <=> Hydroquinone + Fumarate (R02164, EC 1.3.5.1). Catalysed by succinate dehydrogenase flavoprotein subunit: BAB75_21005, BAB75_25110; succinate dehydrogenase iron-sulfur subunit: BAB75_21010, BAB75_25115; succinate dehydrogenase cytochrome b subunit: BAB75_20995; succinate dehydrogenase membrane anchor subunit: BAB75_21000.
9) Fumarate <=> (S)-Malate. (S)-Malate <=> Fumarate + H2O (R01082, EC 4.2.1.2). Catalysed by fumarate hydratase, class II: aspA (BAB75_06750).
10) (S)-Malate => Oxaloacetate. (S)-Malate + Quinone <=> Oxaloacetate + Hydroquinone (R00361, EC 1.1.5.4). Catalysed by malate dehydrogenase (quinone): BAB75_14530, BAB75_16935.

Reaction sequence 4 (genes listed for only part of it)
1) Oxaloacetate + Propanoyl-CoA <=> 2-Methylcitrate. 2-Methylcitrate + CoA <=> Propanoyl-CoA + Oxaloacetate + H2O (R00931, EC 2.3.3.5). Catalysed by 2-methylcitrate synthase: BAB75_26040.
2) 2-Methylcitrate => 2-Methyl-trans-aconitate. Reaction R11263. No gene is listed for this step.
3) 2-Methyl-trans-aconitate => (Z)-But-2-ene-1,2,3-tricarboxylate. Reaction R11264. No gene is listed for this step.
* Alternative to steps 2-3: 2-Methylcitrate => (Z)-But-2-ene-1,2,3-tricarboxylate. 2-Methylcitrate <=> (Z)-But-2-ene-1,2,3-tricarboxylate + H2O (R04424, EC 4.2.1.79). Catalysed by 2-methylcitrate dehydratase: BAB75_26030.
4) (Z)-But-2-ene-1,2,3-tricarboxylate <=> (2S,3R)-3-Hydroxybutane-1,2,3-tricarboxylate. (2S,3R)-3-Hydroxybutane-1,2,3-tricarboxylate <=> (Z)-But-2-ene-1,2,3-tricarboxylate + H2O (R04425, EC 4.2.1.99). Catalysed by aconitate hydratase A / 2-methylisocitrate dehydratase: BAB75_14780.
5) (2S,3R)-3-Hydroxybutane-1,2,3-tricarboxylate <=> Succinate. (2S,3R)-3-Hydroxybutane-1,2,3-tricarboxylate <=> Pyruvate + Succinate (R00409, EC 4.1.3.30). Catalysed by isocitrate/methylisocitrate lyase: BAB75_23490; methylisocitrate lyase: BAB75_26035.
6) Succinate <=> Fumarate. Reaction R02164 (BAB75_21005, BAB75_25110, BAB75_21010, BAB75_25115, BAB75_20995, BAB75_21000), as in step 8 of reaction sequence 3.
7) Fumarate <=> (S)-Malate. Reaction R01082 (aspA), as in step 9 of reaction sequence 3.
8) (S)-Malate => Oxaloacetate. Reaction R00361 (BAB75_14530, BAB75_16935), as in step 10 of reaction sequence 3.

Reaction sequence 5
1) Glycine + Lipoylprotein <=> [Protein]-S8-aminomethyldihydrolipoyllysine + CO2 (R03425, EC 1.4.4.2). Catalysed by glycine cleavage system P protein (glycine dehydrogenase): BAB75_12960.
2) [Protein]-S8-aminomethyldihydrolipoyllysine + Tetrahydrofolate <=> Dihydrolipoylprotein + 5,10-Methylenetetrahydrofolate + Ammonia (R04125, EC 2.1.2.10). Catalysed by glycine cleavage system T protein (aminomethyltransferase): BAB75_10610.
3) Dihydrolipoylprotein => Lipoylprotein. Dihydrolipoylprotein + NAD+ <=> Lipoylprotein + NADH + H+ (R03815, EC 1.8.1.4). Catalysed by dihydrolipoyl dehydrogenase: BAB75_23650.
4) From the substrate of step 2: Glycine + Tetrahydrofolate => Ammonia + 5,10-Methylenetetrahydrofolate. Glycine + Tetrahydrofolate + NAD+ <=> 5,10-Methylenetetrahydrofolate + Ammonia + CO2 + NADH + H+ (R01221, EC 1.4.1.27). Catalysed by glycine cleavage system P protein (glycine dehydrogenase): BAB75_12960; dihydrolipoyl dehydrogenase: BAB75_23650; glycine cleavage system T protein (aminomethyltransferase): BAB75_10610; glycine cleavage system H protein: BAB75_12935.

Reaction sequence 6
1) 3-Phospho-D-glycerate => 3-Phosphonooxypyruvate. 3-Phospho-D-glycerate + NAD+ <=> 3-Phosphonooxypyruvate + NADH + H+ (R01513, EC 1.1.1.95). Catalysed by D-3-phosphoglycerate dehydrogenase / 2-oxoglutarate reductase: BAB75_17645.
2) 3-Phosphonooxypyruvate => O-Phospho-L-serine. O-Phospho-L-serine + 2-Oxoglutarate <=> 3-Phosphonooxypyruvate + L-Glutamate (R04173, EC 2.6.1.52). Catalysed by phosphoserine aminotransferase: BAB75_04995.
3) O-Phospho-L-serine => L-Serine. O-Phospho-L-serine + H2O <=> L-Serine + Orthophosphate (R00582, EC 3.1.3.3). Catalysed by phosphoserine phosphatase: BAB75_18155.

Reaction sequence 7
1) Propanoyl-CoA => (S)-Methylmalonyl-CoA. ATP + Propanoyl-CoA + HCO3- <=> ADP + Orthophosphate + (S)-Methylmalonyl-CoA (R01859, EC 6.4.1.3). Catalysed by acetyl-CoA/propionyl-CoA/long-chain acyl-CoA carboxylase, biotin carboxylase, biotin carboxyl carrier protein: BAB75_20835; acetyl-CoA/propionyl-CoA carboxylase carboxyl transferase subunit: BAB75_10105; propionyl-CoA/long-chain acyl-CoA carboxylase carboxyl transferase subunit: BAB75_20655; acyl-CoA carboxylase epsilon subunit: BAB75_20660.
2) (S)-Methylmalonyl-CoA => (R)-Methylmalonyl-CoA. (R)-Methylmalonyl-CoA <=> (S)-Methylmalonyl-CoA (R02765, EC 5.1.99.1). Catalysed by methylmalonyl-CoA/ethylmalonyl-CoA epimerase: BAB75_07905.
3) (R)-Methylmalonyl-CoA <=> Succinyl-CoA (R00833, EC 5.4.99.2). Catalysed by methylmalonyl-CoA mutase: BAB75_14685, BAB75_14690.

Reaction sequence 8
1) Acetyl-CoA <=> Acetyl phosphate. Acetyl-CoA + Orthophosphate <=> CoA + Acetyl phosphate (R00230, EC 2.3.1.8). Catalysed by phosphate acetyltransferase: BAB75_24200.
2) Acetyl phosphate <=> Acetate. ATP + Acetate <=> ADP + Acetyl phosphate (R00315, EC 2.7.2.1). Catalysed by acetate kinase: BAB75_24195.

Reaction sequence 9 (genes listed for only part of it)
1) CO2 + D-Ribulose 1,5-bisphosphate => 3-Phospho-D-glycerate. Reaction R00024. No gene is listed for this step.
2) 3-Phospho-D-glycerate <=> 3-Phospho-D-glyceroyl phosphate. Reaction R01512 (pgk), as in step 7 of reaction sequence 2.
3) 3-Phospho-D-glyceroyl phosphate <=> D-Glyceraldehyde 3-phosphate. Reaction R01061 (BAB75_15000), as in step 6 of reaction sequence 2.
4) D-Glyceraldehyde 3-phosphate <=> Glycerone phosphate. Reaction R01015 (BAB75_14990), as in step 5 of reaction sequence 2.
5) D-Glyceraldehyde 3-phosphate + Glycerone phosphate <=> D-Fructose 1,6-bisphosphate. Reaction R01068 (BAB75_24405), as in step 4 of reaction sequence 2.
6) D-Fructose 1,6-bisphosphate => D-Fructose 6-phosphate. D-Fructose 1,6-bisphosphate + H2O <=> D-Fructose 6-phosphate + Orthophosphate (R00762, EC 3.1.3.11). Catalysed by fructose-1,6-bisphosphatase II: BAB75_06755.
7) D-Fructose 6-phosphate + D-Glyceraldehyde 3-phosphate <=> D-Erythrose 4-phosphate + D-Xylulose 5-phosphate. Reaction R01067 (BAB75_14935, BAB75_15500, BAB75_15505), as in step 8 of reaction sequence 1.
8) D-Erythrose 4-phosphate + Glycerone phosphate => Sedoheptulose 1,7-bisphosphate. Sedoheptulose 1,7-bisphosphate <=> Glycerone phosphate + D-Erythrose 4-phosphate (R01829, EC 4.1.2.13). Catalysed by fructose-bisphosphate aldolase, class II: BAB75_24405.
9) From the product of step 7: D-Erythrose 4-phosphate + D-Fructose 6-phosphate <=> Sedoheptulose 7-phosphate + D-Glyceraldehyde 3-phosphate. Reaction R08575 (BAB75_14940), as in step 7 of reaction sequence 1.
10) From the product of step 8: Sedoheptulose 1,7-bisphosphate => Sedoheptulose 7-phosphate. Reaction R01845. No gene is listed for this step.
11) Sedoheptulose 7-phosphate + D-Glyceraldehyde 3-phosphate <=> D-Ribose 5-phosphate + D-Xylulose 5-phosphate. Reaction R01641 (BAB75_14935, BAB75_15500, BAB75_15505), as in step 6 of reaction sequence 1.
12) D-Ribose 5-phosphate <=> D-Ribulose 5-phosphate. Reaction R01056 (BAB75_08555), as in step 5 of reaction sequence 1.
13) From the product of step 11: D-Xylulose 5-phosphate <=> D-Ribulose 5-phosphate. Reaction R01529 (BAB75_15160), as in step 4 of reaction sequence 1.
14) D-Ribulose 5-phosphate => D-Ribulose 1,5-bisphosphate. Reaction R01523. No gene is listed for this step.

Reaction sequence 10 (genes listed for only part of it)
1) Acetyl-CoA <=> Pyruvate. 2 Reduced ferredoxin + Acetyl-CoA + CO2 + 2 H+ <=> 2 Oxidized ferredoxin + Pyruvate + CoA (R01196, EC 1.2.7.11). Catalysed by 2-oxoglutarate/2-oxoacid ferredoxin oxidoreductase subunit alpha: BAB75_08660; 2-oxoglutarate/2-oxoacid ferredoxin oxidoreductase subunit beta: BAB75_08665.
2) Pyruvate => Phosphoenolpyruvate. Reaction R00199 or R00206. No gene is listed for this step.
3) Phosphoenolpyruvate => Oxaloacetate. Orthophosphate + Oxaloacetate <=> H2O + Phosphoenolpyruvate + CO2 (R00345, EC 4.1.1.31). Catalysed by phosphoenolpyruvate carboxylase: BAB75_27130.
* Alternative to steps 2-3: Pyruvate => Oxaloacetate. ATP + Pyruvate + HCO3- <=> ADP + Orthophosphate + Oxaloacetate (R00344, EC 6.4.1.1). Catalysed by pyruvate carboxylase: BAB75_17455.
4) Oxaloacetate <=> (S)-Malate. Reaction R00342. No gene is listed for this step.
5) (S)-Malate <=> Fumarate. Reaction R01082 (aspA), as in step 9 of reaction sequence 3.
6) Fumarate <=> Succinate. Reaction R02164 (BAB75_21005, BAB75_25110, BAB75_21010, BAB75_25115, BAB75_20995, BAB75_21000), as in step 8 of reaction sequence 3.
7) Succinate <=> Succinyl-CoA. Reaction R00405 (BAB75_05635, BAB75_05630), as in step 7 of reaction sequence 3.
8) Succinyl-CoA <=> 2-Oxoglutarate. Reaction R01197 (BAB75_08660, BAB75_08665), as in the alternative to steps 4-5 of reaction sequence 3.
9) 2-Oxoglutarate <=> Isocitrate. Reaction R00267 (BAB75_21060), as in step 3 of reaction sequence 3.
10) Isocitrate => cis-Aconitate. Reaction R01900 (BAB75_14780), as in step 2 of reaction sequence 3.
11) cis-Aconitate => Citrate. Reaction R01325 (BAB75_14780), as in step 2 of reaction sequence 3.
12) Citrate => (3S)-Citryl-CoA. Reaction R01322. No gene is listed for this step.
13) (3S)-Citryl-CoA => Oxaloacetate + Acetyl-CoA. Reaction R00354. No gene is listed for this step.

Reaction sequence 11 (genes listed for only part of it)
1) Acetyl-CoA + Oxaloacetate <=> Citrate. Reaction R00351 (BAB75_05015, BAB75_05075, BAB75_26040), as in step 1 of reaction sequence 3.
2) Citrate => cis-Aconitate. Reaction R01325 (BAB75_14780), as in step 2 of reaction sequence 3.
3) cis-Aconitate => Isocitrate. Reaction R01900 (BAB75_14780), as in step 2 of reaction sequence 3.
4) Isocitrate => Glyoxylate. Isocitrate <=> Succinate + Glyoxylate (R00479, EC 4.1.3.1). Catalysed by isocitrate/methylisocitrate lyase: BAB75_23490.
5) Acetyl-CoA + Glyoxylate <=> (S)-Malate. (S)-Malate + CoA <=> Acetyl-CoA + H2O + Glyoxylate (R00472, EC 2.3.3.9). Catalysed by malate synthase: BAB75_12970.
6) (S)-Malate <=> Oxaloacetate. Reaction R00342. No gene is listed for this step.

Further reactions
* Acetyl-CoA => Malonyl-CoA. ATP + Acetyl-CoA + HCO3- <=> ADP + Orthophosphate + Malonyl-CoA (R00742, EC 6.4.1.2). Catalysed by acetyl-CoA carboxylase biotin carboxyl carrier protein: BAB75_20305; acetyl-CoA/propionyl-CoA/long-chain acyl-CoA carboxylase, biotin carboxylase, biotin carboxyl carrier protein: BAB75_20835; acetyl-CoA/propionyl-CoA carboxylase carboxyl transferase subunit: BAB75_10105.
* 3-Hydroxypropionyl-CoA => Propenoyl-CoA. 3-Hydroxypropionyl-CoA <=> Propenoyl-CoA + H2O (R03045, EC 4.2.1.17). Catalysed by 3-hydroxyacyl-CoA dehydrogenase / enoyl-CoA hydratase / 3-hydroxybutyryl-CoA epimerase: BAB75_04755.
* Crotonoyl-CoA <=> (S)-3-Hydroxybutanoyl-CoA. (S)-3-Hydroxybutanoyl-CoA <=> Crotonoyl-CoA + H2O (R03026, EC 4.2.1.17). Catalysed by 3-hydroxyacyl-CoA dehydrogenase / enoyl-CoA hydratase / 3-hydroxybutyryl-CoA epimerase: BAB75_04755.
* (S)-3-Hydroxybutanoyl-CoA <=> Acetoacetyl-CoA. (S)-3-Hydroxybutanoyl-CoA + NAD+ <=> Acetoacetyl-CoA + NADH + H+ (R01975, EC 1.1.1.35). Catalysed by 3-hydroxyacyl-CoA dehydrogenase / enoyl-CoA hydratase / 3-hydroxybutyryl-CoA epimerase: BAB75_04755.
* Acetoacetyl-CoA <=> Acetyl-CoA. 2 Acetyl-CoA <=> CoA + Acetoacetyl-CoA (R00238, EC 2.3.1.16, 2.3.1.9). Catalysed by acetyl-CoA C-acetyltransferase: BAB75_03615, BAB75_03680, BAB75_04685, BAB75_04750, BAB75_06505, BAB75_07910, BAB75_10980, BAB75_21875, BAB75_23865, BAB75_25200.
* (2S)-Ethylmalonyl-CoA <=> (2R)-Ethylmalonyl-CoA (R09979, EC 5.1.99.1). Catalysed by methylmalonyl-CoA/ethylmalonyl-CoA epimerase: BAB75_07905.
* Hydrogen peroxide => Oxygen. 2 Hydrogen peroxide <=> Oxygen + 2 H2O (R00009, EC 1.11.1.6). Catalysed by catalase: BAB75_02275, BAB75_09965, BAB75_24920.
* Glycine => L-Serine. 5,10-Methylenetetrahydrofolate + Glycine + H2O <=> Tetrahydrofolate + L-Serine (R00945, EC 2.1.2.1). Catalysed by glycine hydroxymethyltransferase: BAB75_06720.
* (S)-Malate <=> Pyruvate. (S)-Malate + NAD+ <=> Pyruvate + CO2 + NADH + H+ (R00214, EC 1.1.1.38). Catalysed by malate dehydrogenase (oxaloacetate-decarboxylating): BAB75_07410.
* Acetate => Acetyl-CoA. ATP + Acetate + CoA <=> AMP + Diphosphate + Acetyl-CoA (R00235, EC 6.2.1.1). Catalysed by acetyl-CoA synthetase: BAB75_02675.
* 10-Formyltetrahydrofolate => 5,10-Methenyltetrahydrofolate. 5,10-Methenyltetrahydrofolate + H2O <=> 10-Formyltetrahydrofolate + H+ (R01655, EC 3.5.4.9). Catalysed by methylenetetrahydrofolate dehydrogenase (NADP+) / methenyltetrahydrofolate cyclohydrolase: BAB75_21090.
* 5,10-Methenyltetrahydrofolate => 5,10-Methylenetetrahydrofolate. 5,10-Methylenetetrahydrofolate + NADP+ <=> 5,10-Methenyltetrahydrofolate + NADPH (R01220, EC 1.5.1.5). Catalysed by methylenetetrahydrofolate dehydrogenase (NADP+) / methenyltetrahydrofolate cyclohydrolase: BAB75_21090.
* 5,10-Methylenetetrahydrofolate => 5-Methyltetrahydrofolate. 5-Methyltetrahydrofolate + NAD+ <=> 5,10-Methylenetetrahydrofolate + NADH + H+ (R07168, EC 1.5.1.54). Catalysed by methylenetetrahydrofolate reductase (NADH): BAB75_10830.
* Propanoyl-CoA => Propenoyl-CoA. Propanoyl-CoA + Oxygen <=> Propenoyl-CoA + Hydrogen peroxide (R12356, EC 1.3.3.6). Catalysed by acyl-CoA oxidase: BAB75_20405.
* 3-Oxopropanoate => Acetyl-CoA. 3-Oxopropanoate + CoA + NAD+ <=> Acetyl-CoA + CO2 + NADH + H+ (R00705, EC 1.2.1.18, 1.2.1.27). Catalysed by malonate-semialdehyde dehydrogenase (acetylating) / methylmalonate-semialdehyde dehydrogenase: BAB75_06490.
* 3-Oxopropanoate => Acetyl-CoA. 3-Oxopropanoate + CoA + NADP+ <=> Acetyl-CoA + CO2 + NADPH + H+ (R00706, EC 1.2.1.18). Catalysed by malonate-semialdehyde dehydrogenase (acetylating) / methylmalonate-semialdehyde dehydrogenase: BAB75_06490.
* O-Acetyl-L-serine + Hydrogen sulfide => L-Cysteine. O-Acetyl-L-serine + Hydrogen sulfide <=> L-Cysteine + Acetate (R00897, EC 2.5.1.47). Catalysed by cysteine synthase: BAB75_02565.
* D-Ribose 5-phosphate <=> 5-Phospho-alpha-D-ribose 1-diphosphate. ATP + D-Ribose 5-phosphate <=> AMP + 5-Phospho-alpha-D-ribose 1-diphosphate (R01049, EC 2.7.6.1). Catalysed by ribose-phosphate pyrophosphokinase: BAB75_06090.
* 2-Oxoglutarate <=> L-Glutamate. L-Glutamate + NADP+ + H2O <=> 2-Oxoglutarate + Ammonia + NADPH + H+ (R00248, EC 1.4.1.3). Catalysed by glutamate dehydrogenase (NAD(P)+): BAB75_21610.
* Pyruvate => Acetyl-CoA. Pyruvate + CoA + NAD+ <=> Acetyl-CoA + CO2 + NADH + H+ (R00209, EC 1.2.1.104). Catalysed by pyruvate dehydrogenase E1 component: BAB75_10145; dihydrolipoyl dehydrogenase: BAB75_23650; pyruvate dehydrogenase E2 component (dihydrolipoyllysine-residue acetyltransferase): BAB75_10590.
* Butanoyl-CoA => Crotonoyl-CoA. Butanoyl-CoA + FAD <=> FADH2 + Crotonoyl-CoA (R01175, EC 1.3.3.6). Catalysed by acyl-CoA oxidase: BAB75_20405.
* (S)-3-Hydroxybutanoyl-CoA <=> Acetoacetyl-CoA. (S)-3-Hydroxybutanoyl-CoA + NADP+ <=> Acetoacetyl-CoA + NADPH + H+ (R01976, EC 1.1.1.157). Catalysed by 3-hydroxybutyryl-CoA dehydrogenase: BAB75_04455, BAB75_23485.
* 2-Oxoglutarate => Succinyl-CoA. 2-Oxoglutarate + CoA + NAD+ <=> Succinyl-CoA + CO2 + NADH + H+ (R08549, EC 1.2.1.105). Catalysed by dihydrolipoyl dehydrogenase: BAB75_23650; multifunctional 2-oxoglutarate metabolism enzyme: BAB75_07455.
* alpha-D-Glucose 6-phosphate <=> beta-D-Fructose 6-phosphate (R02740, EC 5.3.1.9). Catalysed by glucose-6-phosphate isomerase: BAB75_05605.
* L-Serine => Ammonia + Pyruvate. L-Serine <=> Pyruvate + Ammonia (R00220, EC 4.3.1.19). Catalysed by threonine dehydratase: BAB75_06540, BAB75_14580.
* Formate => CO2. Formate + NAD+ <=> H+ + CO2 + NADH (R00519, EC 1.17.1.9). Catalysed by formate dehydrogenase: BAB75_05325, BAB75_24915.
* D-Gluconic acid => 6-Phospho-D-gluconate. ATP + D-Gluconic acid <=> ADP + 6-Phospho-D-gluconate (R01737, EC 2.7.1.12). Catalysed by gluconokinase: BAB75_20690.
* Formaldehyde => Formate. S-(Hydroxymethyl)glutathione + NAD+ <=> S-Formylglutathione + NADH + H+ (R06983, EC 1.1.1.284). Catalysed by S-(hydroxymethyl)glutathione dehydrogenase / alcohol dehydrogenase: BAB75_25760.
* Formamide => Formate + Ammonia. Formamide + H2O <=> Formate + Ammonia (R00524, EC 3.5.1.49). Catalysed by formamidase: BAB75_03555.

Name of this pathway: Carbon metabolism - Mycobacteroides immunogenum
KEGG pathway miz01200
Class: Pathway map

Carbon metabolism is the most basic aspect of life. This map presents an overall view of central carbon metabolism, where the number of carbons is shown for each compound denoted by a circle, excluding a cofactor (CoA, CoM, THF, or THMPT) that is replaced by an asterisk. The map contains carbon utilization pathways of glycolysis (map00010), pentose phosphate pathway (map00030), and citrate cycle (map00020), and six known carbon fixation pathways (map00710 and map00720) as well as some pathways of methane metabolism (map00680). The six carbon fixation pathways are: (1) reductive pentose phosphate cycle (Calvin cycle) in plants and cyanobacteria that perform oxygenic photosynthesis, (2) reductive citrate cycle in photosynthetic green sulfur bacteria and some chemolithoautotrophs, (3) 3-hydroxypropionate bi-cycle in photosynthetic green nonsulfur bacteria, two variants of 4-hydroxybutyrate pathways in Crenarchaeota called (4) hydroxypropionate-hydroxybutyrate cycle and (5) dicarboxylate-hydroxybutyrate cycle, and (6) reductive acetyl-CoA pathway in methanogenic bacteria.

Modules complete in this genome
* Serine biosynthesis, glycerate-3P => serine (M00020)
* Citrate cycle, first carbon oxidation, oxaloacetate => 2-oxoglutarate (M00010)
* Citrate cycle, second carbon oxidation, 2-oxoglutarate => oxaloacetate (M00011)
* Glycolysis, core module involving three-carbon compounds (M00002)
* Pentose phosphate pathway (Pentose phosphate cycle) (M00004)
* PRPP biosynthesis, ribose-5P => PRPP (M00005)
* Pentose phosphate pathway, oxidative phase, glucose-6P => ribulose-5P (M00006)
* Glycolysis (Embden-Meyerhof pathway), glucose => pyruvate (M00001)
* Pentose phosphate pathway, non-oxidative phase, fructose-6P => ribose-5P (M00007)
* Citrate cycle (TCA cycle, Krebs cycle) (M00009)
* Propanoyl-CoA metabolism, propanoyl-CoA => succinyl-CoA (M00741)
* Glycine cleavage system (M00621)
* Phosphate acetyltransferase-acetate kinase pathway, acetyl-CoA => acetate (M00579)
* Pyruvate oxidation, pyruvate => acetyl-CoA (M00307)
* Methylcitrate cycle (M00982)
